A KEGG organism pathway
Organism: Mycobacterium tuberculosis KZN 4207 (Prokaryotes > Bacteria > Actinomycetota > Mycobacterium)
Projected from a reference pathway through KEGG orthologs, so not all of it need apply to this organism.

Reaction sequence 1 (genes listed for only part of it)
1. Palmitoyl-CoA => trans-Hexadec-2-enoyl-CoA. Palmitoyl-CoA + FAD <=> trans-Hexadec-2-enoyl-CoA + FADH2 (R01279, EC 1.3.8.7, 1.3.8.8). Catalysed by acyl-CoA dehydrogenase: TBSG_00133, TBSG_00157, TBSG_00234, TBSG_03033, TBSG_03205; long-chain-acyl-CoA dehydrogenase: TBSG_01262.
2. trans-Hexadec-2-enoyl-CoA <=> (S)-3-Hydroxyhexadecanoyl-CoA. (S)-3-Hydroxyhexadecanoyl-CoA <=> trans-Hexadec-2-enoyl-CoA + H2O (R04738, EC 4.2.1.17). Catalysed by enoyl-CoA hydratase: TBSG_00935, TBSG_01498, TBSG_02521, TBSG_02934; 3-hydroxyacyl-CoA dehydrogenase / enoyl-CoA hydratase / 3-hydroxybutyryl-CoA epimerase: TBSG_03150.
3. (S)-3-Hydroxyhexadecanoyl-CoA <=> 3-Oxopalmitoyl-CoA. (S)-3-Hydroxyhexadecanoyl-CoA + NAD+ <=> 3-Oxopalmitoyl-CoA + NADH + H+ (R04737, EC 1.1.1.35). Catalysed by 3-hydroxyacyl-CoA dehydrogenase / enoyl-CoA hydratase / 3-hydroxybutyryl-CoA epimerase: TBSG_03150.
4. 3-Oxopalmitoyl-CoA <=> Tetradecanoyl-CoA + Acetyl-CoA. Tetradecanoyl-CoA + Acetyl-CoA <=> CoA + 3-Oxopalmitoyl-CoA (R03991, EC 2.3.1.16). Catalysed by acetyl-CoA acyltransferase: TBSG_01193, TBSG_03612, TBSG_03622.
5. Tetradecanoyl-CoA => trans-Tetradec-2-enoyl-CoA. Tetradecanoyl-CoA + FAD <=> trans-Tetradec-2-enoyl-CoA + FADH2 (R03990, EC 1.3.8.7, 1.3.8.8). Catalysed by acyl-CoA dehydrogenase: TBSG_00133, TBSG_00157, TBSG_00234, TBSG_03033, TBSG_03205; long-chain-acyl-CoA dehydrogenase: TBSG_01262.
6. trans-Tetradec-2-enoyl-CoA <=> (S)-3-Hydroxytetradecanoyl-CoA. (S)-3-Hydroxytetradecanoyl-CoA <=> trans-Tetradec-2-enoyl-CoA + H2O (R04740, EC 4.2.1.17). Catalysed by enoyl-CoA hydratase: TBSG_00935, TBSG_01498, TBSG_02521, TBSG_02934; 3-hydroxyacyl-CoA dehydrogenase / enoyl-CoA hydratase / 3-hydroxybutyryl-CoA epimerase: TBSG_03150.
7. (S)-3-Hydroxytetradecanoyl-CoA <=> 3-Oxotetradecanoyl-CoA. (S)-3-Hydroxytetradecanoyl-CoA + NAD+ <=> 3-Oxotetradecanoyl-CoA + NADH (R04739, EC 1.1.1.35). Catalysed by 3-hydroxyacyl-CoA dehydrogenase / enoyl-CoA hydratase / 3-hydroxybutyryl-CoA epimerase: TBSG_03150.
8. 3-Oxotetradecanoyl-CoA <=> Lauroyl-CoA + Acetyl-CoA. Lauroyl-CoA + Acetyl-CoA <=> CoA + 3-Oxotetradecanoyl-CoA (R03858, EC 2.3.1.16). Catalysed by acetyl-CoA acyltransferase: TBSG_01193, TBSG_03612, TBSG_03622.
9. Lauroyl-CoA => 2-trans-Dodecenoyl-CoA. Lauroyl-CoA + FAD <=> 2-trans-Dodecenoyl-CoA + FADH2 (R03857, EC 1.3.8.7, 1.3.8.8). Catalysed by acyl-CoA dehydrogenase: TBSG_00133, TBSG_00157, TBSG_00234, TBSG_03033, TBSG_03205; long-chain-acyl-CoA dehydrogenase: TBSG_01262.
10. 2-trans-Dodecenoyl-CoA <=> (S)-3-Hydroxydodecanoyl-CoA. (S)-3-Hydroxydodecanoyl-CoA <=> 2-trans-Dodecenoyl-CoA + H2O (R04170, EC 4.2.1.17). Catalysed by enoyl-CoA hydratase: TBSG_00935, TBSG_01498, TBSG_02521, TBSG_02934; 3-hydroxyacyl-CoA dehydrogenase / enoyl-CoA hydratase / 3-hydroxybutyryl-CoA epimerase: TBSG_03150.
11. (S)-3-Hydroxydodecanoyl-CoA <=> 3-Oxododecanoyl-CoA. (S)-3-Hydroxydodecanoyl-CoA + NAD+ <=> 3-Oxododecanoyl-CoA + NADH + H+ (R04741, EC 1.1.1.35). Catalysed by 3-hydroxyacyl-CoA dehydrogenase / enoyl-CoA hydratase / 3-hydroxybutyryl-CoA epimerase: TBSG_03150.
12. 3-Oxododecanoyl-CoA <=> Decanoyl-CoA + Acetyl-CoA. Decanoyl-CoA + Acetyl-CoA <=> CoA + 3-Oxododecanoyl-CoA (R04742, EC 2.3.1.16). Catalysed by acetyl-CoA acyltransferase: TBSG_01193, TBSG_03612, TBSG_03622.
13. Decanoyl-CoA => trans-Dec-2-enoyl-CoA. Decanoyl-CoA + FAD <=> trans-Dec-2-enoyl-CoA + FADH2 (R04754, EC 1.3.8.7, 1.3.8.8). Catalysed by acyl-CoA dehydrogenase: TBSG_00133, TBSG_00157, TBSG_00234, TBSG_03033, TBSG_03205; long-chain-acyl-CoA dehydrogenase: TBSG_01262.
14. trans-Dec-2-enoyl-CoA <=> (S)-Hydroxydecanoyl-CoA. (S)-Hydroxydecanoyl-CoA <=> trans-Dec-2-enoyl-CoA + H2O (R04744, EC 4.2.1.17). Catalysed by enoyl-CoA hydratase: TBSG_00935, TBSG_01498, TBSG_02521, TBSG_02934; 3-hydroxyacyl-CoA dehydrogenase / enoyl-CoA hydratase / 3-hydroxybutyryl-CoA epimerase: TBSG_03150.
15. (S)-Hydroxydecanoyl-CoA <=> 3-Oxodecanoyl-CoA. Reaction R04743. No gene is listed for this step.
16. 3-Oxodecanoyl-CoA <=> Octanoyl-CoA + Acetyl-CoA. Octanoyl-CoA + Acetyl-CoA <=> CoA + 3-Oxodecanoyl-CoA (R03778, EC 2.3.1.16). Catalysed by acetyl-CoA acyltransferase: TBSG_01193, TBSG_03612, TBSG_03622.
17. Octanoyl-CoA => trans-Oct-2-enoyl-CoA. Octanoyl-CoA + FAD <=> trans-Oct-2-enoyl-CoA + FADH2 (R03777, EC 1.3.8.7, 1.3.8.8). Catalysed by acyl-CoA dehydrogenase: TBSG_00133, TBSG_00157, TBSG_00234, TBSG_03033, TBSG_03205; long-chain-acyl-CoA dehydrogenase: TBSG_01262.
18. trans-Oct-2-enoyl-CoA <=> (S)-3-Hydroxyoctanoyl-CoA. (S)-3-Hydroxyoctanoyl-CoA <=> trans-Oct-2-enoyl-CoA + H2O (R04746, EC 4.2.1.17). Catalysed by enoyl-CoA hydratase: TBSG_00935, TBSG_01498, TBSG_02521, TBSG_02934; 3-hydroxyacyl-CoA dehydrogenase / enoyl-CoA hydratase / 3-hydroxybutyryl-CoA epimerase: TBSG_03150.
19. (S)-3-Hydroxyoctanoyl-CoA <=> 3-Oxooctanoyl-CoA. (S)-3-Hydroxyoctanoyl-CoA + NAD+ <=> 3-Oxooctanoyl-CoA + NADH + H+ (R04745, EC 1.1.1.35). Catalysed by 3-hydroxyacyl-CoA dehydrogenase / enoyl-CoA hydratase / 3-hydroxybutyryl-CoA epimerase: TBSG_03150.
20. 3-Oxooctanoyl-CoA <=> Hexanoyl-CoA + Acetyl-CoA. Hexanoyl-CoA + Acetyl-CoA <=> CoA + 3-Oxooctanoyl-CoA (R04747, EC 2.3.1.16). Catalysed by acetyl-CoA acyltransferase: TBSG_01193, TBSG_03612, TBSG_03622.
21. Hexanoyl-CoA => trans-Hex-2-enoyl-CoA. Hexanoyl-CoA + FAD <=> trans-Hex-2-enoyl-CoA + FADH2 (R04751, EC 1.3.8.7, 1.3.8.8). Catalysed by acyl-CoA dehydrogenase: TBSG_00133, TBSG_00157, TBSG_00234, TBSG_03033, TBSG_03205; long-chain-acyl-CoA dehydrogenase: TBSG_01262.
22. trans-Hex-2-enoyl-CoA <=> (S)-Hydroxyhexanoyl-CoA. (S)-Hydroxyhexanoyl-CoA <=> trans-Hex-2-enoyl-CoA + H2O (R04749, EC 4.2.1.17). Catalysed by enoyl-CoA hydratase: TBSG_00935, TBSG_01498, TBSG_02521, TBSG_02934; 3-hydroxyacyl-CoA dehydrogenase / enoyl-CoA hydratase / 3-hydroxybutyryl-CoA epimerase: TBSG_03150.
23. (S)-Hydroxyhexanoyl-CoA <=> 3-Oxohexanoyl-CoA. (S)-Hydroxyhexanoyl-CoA + NAD+ <=> 3-Oxohexanoyl-CoA + NADH + H+ (R04748, EC 1.1.1.35). Catalysed by 3-hydroxyacyl-CoA dehydrogenase / enoyl-CoA hydratase / 3-hydroxybutyryl-CoA epimerase: TBSG_03150.
24. 3-Oxohexanoyl-CoA <=> Butanoyl-CoA + Acetyl-CoA. Acetyl-CoA + Butanoyl-CoA <=> CoA + 3-Oxohexanoyl-CoA (R01177, EC 2.3.1.16, 2.3.1.9). Catalysed by acetyl-CoA C-acetyltransferase: TBSG_00248, TBSG_02138, TBSG_02669, TBSG_02929, TBSG_03095, TBSG_03151, TBSG_03589, TBSG_03612, TBSG_03622; acetyl-CoA acyltransferase: TBSG_01193, TBSG_03612, TBSG_03622.
25. Butanoyl-CoA => Crotonoyl-CoA. Butanoyl-CoA + FAD <=> FADH2 + Crotonoyl-CoA (R01175, EC 1.3.8.7). Catalysed by acyl-CoA dehydrogenase: TBSG_00133, TBSG_00157, TBSG_00234, TBSG_03033, TBSG_03205.
26. Crotonoyl-CoA <=> (S)-3-Hydroxybutanoyl-CoA. (S)-3-Hydroxybutanoyl-CoA <=> Crotonoyl-CoA + H2O (R03026, EC 4.2.1.17). Catalysed by enoyl-CoA hydratase: TBSG_00935, TBSG_01498, TBSG_02521, TBSG_02934; 3-hydroxyacyl-CoA dehydrogenase / enoyl-CoA hydratase / 3-hydroxybutyryl-CoA epimerase: TBSG_03150.
27. (S)-3-Hydroxybutanoyl-CoA <=> Acetoacetyl-CoA. (S)-3-Hydroxybutanoyl-CoA + NAD+ <=> Acetoacetyl-CoA + NADH + H+ (R01975, EC 1.1.1.35). Catalysed by 3-hydroxyacyl-CoA dehydrogenase / enoyl-CoA hydratase / 3-hydroxybutyryl-CoA epimerase: TBSG_03150.
28. Acetoacetyl-CoA <=> Acetyl-CoA. 2 Acetyl-CoA <=> CoA + Acetoacetyl-CoA (R00238, EC 2.3.1.16, 2.3.1.9). Catalysed by acetyl-CoA C-acetyltransferase: TBSG_00248, TBSG_02138, TBSG_02669, TBSG_02929, TBSG_03095, TBSG_03151, TBSG_03589, TBSG_03612, TBSG_03622; acetyl-CoA acyltransferase: TBSG_01193, TBSG_03612, TBSG_03622.

Further reactions
* Hexadecanoic acid <=> Palmitoyl-CoA. ATP + Hexadecanoic acid + CoA <=> AMP + Palmitoyl-CoA + Diphosphate (R01280, EC 6.2.1.3). Catalysed by long-chain-fatty-acid---CoA ligase: TBSG_01806; long-chain-fatty-acid---CoA ligase: TBSG_00884.
* (S)-3-Hydroxybutanoyl-CoA <=> (R)-3-Hydroxybutanoyl-CoA (R03276, EC 5.1.2.3). Catalysed by 3-hydroxyacyl-CoA dehydrogenase / enoyl-CoA hydratase / 3-hydroxybutyryl-CoA epimerase: TBSG_03150.
* Acyl-carrier protein + Long-chain fatty acid <=> Long-chain acyl-[acyl-carrier protein]. ATP + Long-chain fatty acid + Acyl-carrier protein <=> AMP + Diphosphate + Long-chain acyl-[acyl-carrier protein] (R01406, EC 6.2.1.20). Catalysed by long-chain-fatty-acid--[acyl-carrier-protein] ligase: TBSG_02647.
* Glutaryl-CoA => Crotonoyl-CoA. Glutaryl-CoA + FAD <=> FADH2 + Crotonoyl-CoA + CO2 (R02487, EC 1.3.8.6). Catalysed by glutaryl-CoA dehydrogenase: TBSG_00404.
* Primary alcohol <=> Aldehyde. Primary alcohol + NAD+ <=> Aldehyde + NADH + H+ (R00623, EC 1.1.1.1). Catalysed by S-(hydroxymethyl)glutathione dehydrogenase / alcohol dehydrogenase: TBSG_00780; alcohol dehydrogenase, propanol-preferring: TBSG_02143.
* Aldehyde <=> Fatty acid. Aldehyde + NAD+ + H2O <=> Fatty acid + NADH + H+ (R00631, EC 1.2.1.3). Catalysed by aldehyde dehydrogenase (NAD+): TBSG_00150, TBSG_00226, TBSG_00788.
* Fatty acid => omega-Hydroxy fatty acid. Fatty acid + Oxygen + 2 Reduced rubredoxin + 2 H+ <=> omega-Hydroxy fatty acid + 2 Oxidized rubredoxin + H2O (R01347, EC 1.14.15.3). Catalysed by alkane 1-monooxygenase: TBSG_03323.
* Oxidized rubredoxin => Reduced rubredoxin. 2 Reduced rubredoxin + NAD+ + H+ <=> 2 Oxidized rubredoxin + NADH (R02000, EC 1.18.1.3). Catalysed by 3-phenylpropionate/trans-cinnamate dioxygenase ferredoxin reductase component: TBSG_02136.
* Reduced rubredoxin + Alkane => Primary alcohol + Oxidized rubredoxin. Alkane + 2 Reduced rubredoxin + Oxygen + 2 H+ <=> 2 Oxidized rubredoxin + Primary alcohol + H2O (R02281, EC 1.14.15.3). Catalysed by alkane 1-monooxygenase: TBSG_03323.

The pathway described above: Fatty acid degradation - Mycobacterium tuberculosis KZN 4207
KEGG pathway mtk00071
Class: Metabolism > Lipid metabolism

Modules complete in this genome
* beta-Oxidation, acyl-CoA synthesis (M00086)
* beta-Oxidation (M00087)
